Phenylalanine metabolism - Bacillus sp. OxB-1
KEGG pathway baco00360
Organism: Bacillus sp. OxB-1 (Prokaryotes > Bacteria > Bacilli > Bacillus)
Genes are placed on KEGG's reference pathway by orthology. The organism may not use every step.
Class: Metabolism > Amino acid metabolism

Phenylacetate degradation, phenylaxetate => acetyl-CoA/succinyl-CoA (module M00878, partly present):
1) Phenylacetic acid => Phenylacetyl-CoA. ATP + Phenylacetic acid + CoA <=> AMP + Diphosphate + Phenylacetyl-CoA (R02539, EC 6.2.1.30). Catalysed by phenylacetate-CoA ligase: OXB_0846, OXB_1184.
2) Phenylacetyl-CoA => 2-(1,2-Epoxy-1,2-dihydrophenyl)acetyl-CoA. Phenylacetyl-CoA + Oxygen + NADPH + H+ <=> 2-(1,2-Epoxy-1,2-dihydrophenyl)acetyl-CoA + H2O + NADP+ (R09838, EC 1.14.13.149). Catalysed by ring-1,2-phenylacetyl-CoA epoxidase subunit PaaA: OXB_1193; ring-1,2-phenylacetyl-CoA epoxidase subunit PaaB: OXB_1194; ring-1,2-phenylacetyl-CoA epoxidase subunit PaaC: OXB_1195; ring-1,2-phenylacetyl-CoA epoxidase subunit PaaD: OXB_1196.
3) 2-(1,2-Epoxy-1,2-dihydrophenyl)acetyl-CoA <=> 2-Oxepin-2(3H)-ylideneacetyl-CoA (R09837, EC 5.3.3.18). Catalysed by 2-(1,2-epoxy-1,2-dihydrophenyl)acetyl-CoA isomerase: OXB_0201, OXB_1199.
4) 2-Oxepin-2(3H)-ylideneacetyl-CoA => 3-Oxo-5,6-dehydrosuberyl-CoA semialdehyde. Reaction R09836. No gene is listed for this step.
5) 3-Oxo-5,6-dehydrosuberyl-CoA semialdehyde => 3-Oxo-5,6-dehydrosuberyl-CoA. Reaction R09820. No gene is listed for this step.
6) 3-Oxo-5,6-dehydrosuberyl-CoA => 5-Carboxy-2-pentenoyl-CoA. 3-Oxo-5,6-dehydrosuberyl-CoA + CoA <=> 5-Carboxy-2-pentenoyl-CoA + Acetyl-CoA (R09839, EC 2.3.1.223). Catalysed by 2-(1,2-epoxy-1,2-dihydrophenyl)acetyl-CoA isomerase: OXB_0201, OXB_1199.
7) 5-Carboxy-2-pentenoyl-CoA => (3S)-3-Hydroxyadipyl-CoA. 5-Carboxy-2-pentenoyl-CoA + H2O <=> (3S)-3-Hydroxyadipyl-CoA (R06942, EC 4.2.1.17). Catalysed by enoyl-CoA hydratase: OXB_1198.
8) (3S)-3-Hydroxyadipyl-CoA => 3-Oxoadipyl-CoA. (3S)-3-Hydroxyadipyl-CoA + NAD+ <=> 3-Oxoadipyl-CoA + NADH + H+ (R06941, EC 1.1.1.157). Catalysed by 3-hydroxybutyryl-CoA dehydrogenase: OXB_0600, OXB_0836, OXB_1167, OXB_1201, OXB_1401.
9) 3-Oxoadipyl-CoA => Succinyl-CoA. Reaction R00829. No gene is listed for this step.

Further reactions:
* trans-3-Hydroxycinnamate => trans-2,3-Dihydroxycinnamate. trans-3-Hydroxycinnamate + Oxygen + NADH + H+ <=> trans-2,3-Dihydroxycinnamate + H2O + NAD+ (R06787, EC 1.14.13.127). Catalysed by 3-(3-hydroxy-phenyl)propionate hydroxylase: OXB_0850.
* 2-Hydroxy-2,4-pentadienoate => 4-Hydroxy-2-oxopentanoate. 2-Hydroxy-2,4-pentadienoate + H2O <=> 4-Hydroxy-2-oxopentanoate (R02601, EC 4.2.1.80). Catalysed by 2-keto-4-pentenoate hydratase: OXB_2504.
* 4-Hydroxy-2-oxopentanoate => Acetaldehyde. Acetaldehyde + Pyruvate <=> 4-Hydroxy-2-oxopentanoate (R00750, EC 4.1.3.39). Catalysed by 4-hydroxy 2-oxovalerate aldolase: OXB_2503.
* 3-(3-Hydroxyphenyl)propanoic acid => 3-(2,3-Dihydroxyphenyl)propanoate. 3-(3-Hydroxyphenyl)propanoic acid + Oxygen + NADH + H+ <=> 3-(2,3-Dihydroxyphenyl)propanoate + H2O + NAD+ (R06786, EC 1.14.13.127). Catalysed by 3-(3-hydroxy-phenyl)propionate hydroxylase: OXB_0850.
* Phenylacetyl-CoA => Phenylacetic acid. Phenylacetyl-CoA + H2O <=> Phenylacetic acid + CoA (R09840, EC 3.1.2.-). Catalysed by acyl-CoA thioesterase: OXB_1190.
* Phenylpyruvate <=> L-Phenylalanine. L-Phenylalanine + 2-Oxoglutarate <=> Phenylpyruvate + L-Glutamate (R00694, EC 2.6.1.1, 2.6.1.9). Catalysed by aspartate aminotransferase: OXB_2369; histidinol-phosphate aminotransferase: OXB_2347, OXB_3414.
* D-Phenylalanine <=> Phenylpyruvate. D-Phenylalanine + 2-Oxoglutarate <=> Phenylpyruvate + D-Glutamate (R01582, EC 2.6.1.21). Catalysed by D-alanine transaminase: OXB_3331.
* L-Phenylalanine <=> Phenylpyruvate. L-Phenylalanine + H2O + NAD+ <=> Phenylpyruvate + Ammonia + NADH + H+ (R00688, EC 1.4.1.20). Catalysed by phenylalanine dehydrogenase: OXB_2922.
* 2-Phenylacetamide => Phenylacetic acid. 2-Phenylacetamide + H2O <=> Phenylacetic acid + Ammonia (R02540, EC 3.5.1.4). Catalysed by amidase: OXB_0769, OXB_1516, OXB_1528.
* Phenylethyl alcohol <=> Phenylacetaldehyde. Phenylethyl alcohol + NAD+ <=> Phenylacetaldehyde + NADH + H+ (R02611, EC 1.1.1.90). Catalysed by aryl-alcohol dehydrogenase: OXB_0453.
